Terpenoid backbone biosynthesis in an organism or community that the file does not name
Subsystem of minNW_allOutput (diCenzo-GC/Tn-Core), a genome-scale metabolic model of an organism or community that the file does not name. It holds 9 reactions and 5 genes.
The model file names no subsystems; reactions are grouped by the subsystem or pathway that their identifiers have in BiGG, VMH, KEGG or MetaCyc, so a group may be only a fragment of its pathway.

1. dimethyallyl diphosphate:NADP+ oxidoreductase (rxn04996_c0), EC 1.17.1.2
   H+ + NADPH + 1-Hydroxy-2-methyl-2-butenyl 4-diphosphate -> H2O + NADP + DMAPP  (cytosol)
   Genes: smc00016
   Note: PROTEIN_ASSOCIATION:ispH;KEGG_RID:R07219;PROTEIN_CLASS:1.17.1.2

2. Dimethylallyl-diphosphate:isopentenyl-diphosphate (rxn01213_c0), EC 2.5.1.1
   Isopentenyldiphosphate + DMAPP -> PPi + Geranyldiphosphate  (cytosol)
   Genes: smc03884
   Note: PROTEIN_ASSOCIATION:ispA;KEGG_RID:R01658;PROTEIN_CLASS:2.5.1.1

3. Geranyl-diphosphate:isopentenyl-diphosphate geranyltrans-transferase (rxn01466_c0), EC 2.5.1.10
   Isopentenyldiphosphate + Geranyldiphosphate -> PPi + Farnesyldiphosphate  (cytosol)
   Genes: smc03884
   Note: PROTEIN_ASSOCIATION:ispA;KEGG_RID:R02003;PROTEIN_CLASS:2.5.1.1

4. Hexaprenyl-pyrophosphate-synthase (rxn13477_c0), EC 2.5.1.83
   3 Isopentenyldiphosphate + Farnesyldiphosphate -> 3 PPi + all-trans-Hexaprenyl diphosphate  (cytosol)
   Genes: unknown gene
   Note: PROTEIN_ASSOCIATION:Unknown

5. 1-Deoxy-D-xylulose-5-phosphate isomeroreductase (rxn03958_c0), EC 1.1.1.267
   NADP + 2-C-methyl-D-erythritol4-phosphate <-> H+ + NADPH + 1-deoxy-D-xylulose5-phosphate  (cytosol)
   Genes: smc03105
   Note: PROTEIN_ASSOCIATION:dxr;KEGG_RID:R05688;PROTEIN_CLASS:1.1.1.267

6. 1-hydroxy-2-methyl-2-(E)-butenyl 4-diphosphate reductase (ipdp) (rxn08756_c0), EC 1.17.1.2
   H+ + NADH + 1-Hydroxy-2-methyl-2-butenyl 4-diphosphate -> H2O + NAD + Isopentenyldiphosphate  (cytosol)
   Genes: smc00016
   Note: PROTEIN_ASSOCIATION:ispH;KEGG_RID:R08209

7. CTP: 2-C-Methyl-D-erythritol 4-phosphate cytidylyltransferase (rxn03907_c0), EC 2.7.7.60
   CTP + 2-C-methyl-D-erythritol4-phosphate <-> PPi + 4--cytidine5-diphospho-2-C-methyl-D-erythritol  (cytosol)
   Genes: smc01040
   Note: PROTEIN_ASSOCIATION:ispDF;KEGG_RID:R05633;PROTEIN_CLASS:2.7.7.60

8. ATP: 4-(Cytidine 5'-diphospho)-2-C-methyl-D-erythritol (rxn03908_c0), EC 2.7.1.148
   ATP + 4--cytidine5-diphospho-2-C-methyl-D-erythritol <-> ADP + 2-phospho-4--cytidine5-diphospho-2-C-methyl-D-erythritol  (cytosol)
   Genes: smc00862
   Note: PROTEIN_ASSOCIATION:ipk;KEGG_RID:R05634;PROTEIN_CLASS:2.7.1.148

9. 2-Phospho-4-(cytidine 5'-diphospho)-2-C-methyl-D-erythritol (rxn03910_c0), EC 4.6.1.12
   2-phospho-4--cytidine5-diphospho-2-C-methyl-D-erythritol <-> 2-C-methyl-D-erythritol2-4-cyclodiphosphate + CMP  (cytosol)
   Genes: smc01040
   Note: PROTEIN_ASSOCIATION:ispDF;KEGG_RID:R05637;PROTEIN_CLASS:4.6.1.12

Genes: smc01040, smc00862, smc00016, smc03105, smc03884